Path2Models BMID000000141819: Dioxin degradation
Organism: Clostridium botulinum (strain Kyoto / Type A2)
2 reactions and 5 genes.
The model assigns no subsystems; reactions are grouped by the KEGG pathway of their KEGG reaction, so a group may be only a fragment of its pathway. Arrows are two-way because the pipeline did not curate directions.

1. acetaldehyde:NAD+ oxidoreductase (CoA-acetylating) (MNXR353_i), EC 1.2.1.10
   H(+) + NADH(2-) + acetyl-CoA(4-) ⇌ CoA + acetaldehyde + NAD(+)  (intracellular)
   Genes: CLM_0413 or CLM_2316 or MetaCyc_GCO3_1213_MONOMER or MetaCyc_GCO3_2255_MONOMER or MetaCyc_GCO3_2244_MONOMER
   KEGG R00228

2. 4-Oxalocrotonate carboxy-lyase (MNXR59375_i), EC 4.1.1.77
   H(+) + (3E)-2-oxohex-3-enedioate ⇌ CO(2) + 2-Hydroxy-2,4-pentadienoate  (intracellular)
   KEGG R02602